Cardiolipin Biosynthesis CL(16:0/18:1(9Z)/20:4(8Z,11Z,14Z,17Z)/22:0) (SMP0098509, PW099532)

Organism: Drosophila melanogaster
Category: Metabolite Pathway / Metabolic

Description
Cardiolipin (CL) is an important component of the inner mitochondrial membrane where it constitutes about 20% of the total lipid composition. It is essential for the optimal function of numerous enzymes that are involved in mitochondrial energy metabolism (Wikipedia). Cardiolipin biosynthesis occurs mainly in the mitochondria, but there also exists an alternative synthesis route for CDP-diacylglycerol that takes place in the endoplasmic reticulum. This second route may supplement this pathway. All membrane-localized enzymes are coloured dark green in the image. First, dihydroxyacetone phosphate (or glycerone phosphate) from glycolysis is used by the cytosolic enzyme glycerol-3-phosphate dehydrogenase [NAD(+)] to synthesize sn-glycerol 3-phosphate. Second, the mitochondrial outer membrane enzyme glycerol-3-phosphate acyltransferase esterifies an acyl-group to the sn-1 position of sn-glycerol 3-phosphate to form 1-acyl-sn-glycerol 3-phosphate (lysophosphatidic acid or LPA). Third, the enzyme 1-acyl-sn-glycerol-3-phosphate acyltransferase converts LPA into phosphatidic acid (PA or 1,2-diacyl-sn-glycerol 3-phosphate) by esterifying an acyl-group to the sn-2 position of the glycerol backbone. PA is then transferred to the inner mitochondrial membrane to continue cardiolipin synthesis. Fourth, magnesium-dependent phosphatidate cytidylyltransferase catalyzes the conversion of PA into CDP-diacylglycerol. Fifth, CDP-diacylglycerol--glycerol-3-phosphate 3-phosphatidyltransferase synthesizes phosphatidylglycerophosphate (PGP). Sixth, phosphatidylglycerophosphatase and protein-tyrosine phosphatase dephosphorylates PGP to form phosphatidylglycerol (PG). Last, cardiolipin synthase catalyzes the synthesis of cardiolipin by transferring a phosphatidyl group from a second CDP-diacylglycerol to PG. It requires a divalent metal cation cofactor.

Steps
1. NADH + Dihydroxyacetone phosphate + Hydrogen Ion => NAD + Glycerol 3-phosphate; catalyst: Glycerol-3-phosphate dehydrogenase [NAD(+)], cytoplasmic (Gpdh)
2. Palmityl-CoA + Glycerol 3-phosphate => Coenzyme A + LPA(16:0/0:0); catalyst: BcDNA.GH07066 (mino)
3. Oleoyl-CoA + LPA(16:0/0:0) => Coenzyme A + PA(16:0/18:1(9Z)); catalyst: 1-acyl-sn-glycerol-3-phosphate acyltransferase (Agpat1)
4. Transport: PA(16:0/18:1(9Z)) [Mitochondrial Outer Membrane] => PA(16:0/18:1(9Z)) [Mitochondrial Inner Membrane]
5. PA(16:0/18:1(9Z)) + Cytidine triphosphate => CDP-DG(16:0/18:1(9Z)) + Pyrophosphate; catalyst: Phosphatidate cytidylyltransferase (CdsA-RA); EC 2.7.7.41
6. CDP-DG(16:0/18:1(9Z)) + Glycerol 3-phosphate => Cytidine monophosphate + PGP(16:0/18:1(9Z)); catalyst: CDP-diacylglycerol--glycerol-3-phosphate 3-phosphatidyltransferase (PL D); EC 2.7.8.5
7. Water + PGP(16:0/18:1(9Z)) => PG(16:0/18:1(9Z)) + Phosphate; catalyst: Phosphatidylglycerophosphatase and protein-tyrosine phosphatase 1 (PTPMT1)
8. CDP-DG(20:4(8Z,11Z,14Z,17Z)/22:0) + PG(16:0/18:1(9Z)) => Cytidine monophosphate + CL(16:0/18:1(9Z)/20:4(8Z,11Z,14Z,17Z)/22:0); catalyst: Probable cardiolipin synthase (CMP-forming) (CLS)

Linked pathways
Glycolysis via Dihydroxyacetone phosphate

Proteins
Phosphatidate cytidylyltransferase (CdsA-RA, B6IDT4); BcDNA.GH07066 (mino, Q9Y137); 1-acyl-sn-glycerol-3-phosphate acyltransferase (Agpat1, Q9VYJ4); Glycerol-3-phosphate dehydrogenase [NAD(+)], cytoplasmic (Gpdh, Q9VML0); CDP-diacylglycerol--glycerol-3-phosphate 3-phosphatidyltransferase (PL D, Q9VE36); Phosphatidylglycerophosphatase and protein-tyrosine phosphatase 1 (PTPMT1, Q9VCI6); Probable cardiolipin synthase (CMP-forming) (CLS, Q9VBN4)

Metabolites
CDP-DG(16:0/18:1(9Z)); CDP-DG(20:4(8Z,11Z,14Z,17Z)/22:0); CL(16:0/18:1(9Z)/20:4(8Z,11Z,14Z,17Z)/22:0); Coenzyme A; Cytidine monophosphate; Cytidine triphosphate; Dihydroxyacetone phosphate; Glycerol 3-phosphate; Hydrogen Ion; LPA(16:0/0:0); NAD; NADH; Oleoyl-CoA; PA(16:0/18:1(9Z)); PG(16:0/18:1(9Z)); PGP(16:0/18:1(9Z)); Palmityl-CoA; Phosphate; Pyrophosphate; Water

References
PMID 21676256, PMID 22409430, PMID 21985965, PMID 10731132, PMID 12537568, PMID 12537572